Path2Models BMID000000141498: D-Alanine metabolism
Organism: Stenotrophomonas maltophilia JV3
2 reactions and 3 genes.
The model assigns no subsystems; reactions are grouped by the KEGG pathway of their KEGG reaction, so a group may be only a fragment of its pathway. Arrows are two-way because the pipeline did not curate directions.

1. D-alanine:D-alanine ligase (ADP-forming) (MNXR614_i), EC 6.3.2.4
   H(+) + D-alanyl-D-alanine + ADP + phosphate <-> 2 D-alanine zwitterion + ATP  (intracellular)
   Genes: BurJV3_0165 or BurJV3_0622

2. alanine racemase (MNXR626_i), EC 5.1.1.1
   D-alanine zwitterion <-> L-alanine zwitterion  (intracellular)
   Genes: BurJV3_0464